Steroid metabolism in Escherichia coli KTE13
Subsystem of AGORA2 Escherichia coli KTE13, a genome-scale metabolic model of Escherichia coli KTE13, version 2.01. It holds 3 reactions and 5 genes.

reaction | equation | compartment | EC | gene rule | PMID
CE5166OR: 3alpha,7alpha,24-trihydroxy-5beta-cholestanoyl-CoA oxidoreductase (NAD) | 25(S)-trihydroxycoprostanoyl-CoA + NAD+ <=> 3a,7a-Dihydroxy-5b-24-oxocholestanoyl-CoA + H+ + NADH | cytosol | - | WAY_RS03910 or WAY_RS11625 | -
DOCTNKI: 11-Deoxycorticosterone ketol-isomerase | 11-deoxycorticosterone <=> 20-Hydroxy-3-oxopregn-4-en-21-al | cytosol | - | WP_000724173.1 or WAY_RS09290 | -
HMR_1933: 20Alpha-Hydroxycholesterol, Hydrogen-Donor:Oxygen Oxidoreductase (17-Alpha-Hydroxylating) | 20-hydroxycholesterol + H+ + NADPH + O2 => 17Alpha,20Alpha-Dihydroxycholesterol + H2O + NADP+ | cytosol | 1.14.99.9 | WP_000105636.1 | -

Genes: WAY_RS03910, WAY_RS11625, WP_000724173.1, WAY_RS09290, WP_000105636.1